One subsystem of 2026093.4 (emmamglass/bacterialvaginosis_interactions), a genome-scale metabolic model of Bifidobacteriaceae bacterium NR016: 4 reactions and 6 genes.
The model file names no subsystems; reactions are grouped by the subsystem or pathway that their identifiers have in BiGG, VMH, KEGG or MetaCyc, so a group may be only a fragment of its pathway.
The model names genes by KEGG entries, such as gva:HMPREF0424_1119. These are probably homologs, not this organism's own genes.

1. 4-epimerase, EC 5.1.3.2
   UDP-glucose <-> UDP-galactose  (cytosol)
   Genes: gva:HMPREF0424_1119

2. UDP-D-galactopyranose furanomutase, EC 5.4.99.9
   UDP-galactose <-> UDP-D-galacto-1,4-furanose  (cytosol)
   Genes: lacy:A4V08_23345 or gva:HMPREF0424_1179

3. Sucrose Alpha-Glucohydrolase, EC 3.2.1.10, 3.2.1.20, 3.2.1.26
   Sucrose + H2O <-> D-Fructose + ALPHA-D-GLUCOSE  (cytosol)
   Genes: gva:HMPREF0424_1332 or gwc:GWCH70_0704

4. Lactose galactohydrolase, EC 3.2.1.108
   beta-Lactose + H2O <-> beta D-Galactose + ALPHA-D-GLUCOSE  (cytosol)
   Genes: bbf:BBB_0459

Subsystem: Galactose metabolism